Bile acid recycling in Homo sapiens
Subsystem of human (SysBioChalmers/EnzymeConstrained_humanModels), a genome-scale metabolic model of Homo sapiens. It holds 33 reactions and 15 genes.

- H+ + H2O + sulfoglycolithocholate → glycolithocholate + sulfate in the cytosol. Steryl-Sulfatase (EC 3.1.6.2), encoded by STS.
- AMP + choloyl-CoA + PPi ⇌ ATP + cholate + CoA in the endoplasmic reticulum. HMR_1848 (EC 6.2.1.7), encoded by (SLC27A5) or (SLC27A2).
- cholate [extracellular] + GSH [cytosol] + HCO3- [cytosol] ⇌ cholate [cytosol] + GSH [extracellular] + HCO3- [extracellular]. HMR_1875, encoded by (SLC7A9) or (SLCO1A2) or (SLCO1B3).
- cholate [extracellular] + glutathionyl-leukotriene C4 [cytosol] + HCO3- [cytosol] ⇌ cholate [cytosol] + glutathionyl-leukotriene C4 [extracellular] + HCO3- [extracellular]. HMR_1880, encoded by (SLC7A9) or (SLCO1A2) or (SLCO1B3).
- cholate [extracellular] + HCO3- [cytosol] + S-glutathionyl-2-4-dinitrobenzene [cytosol] ⇌ cholate [cytosol] + HCO3- [extracellular] + S-glutathionyl-2-4-dinitrobenzene [extracellular]. HMR_1881, encoded by (SLC7A9) or (SLCO1A2) or (SLCO1B3).
- cholate [extracellular] + HCO3- [cytosol] + S-glutathionyl-ethacrynic acid [cytosol] ⇌ cholate [cytosol] + HCO3- [extracellular] + S-glutathionyl-ethacrynic acid [extracellular]. HMR_1882, encoded by (SLC7A9) or (SLCO1A2) or (SLCO1B3).
- glycocholate [extracellular] + GSH [cytosol] + HCO3- [cytosol] ⇌ glycocholate [cytosol] + GSH [extracellular] + HCO3- [extracellular]. HMR_1876, encoded by (SLC7A9) or (SLCO1A2) or (SLCO1B3).
- ATP [cytosol] + glycocholate [cytosol] + H2O [cytosol] → ADP [cytosol] + glycocholate [extracellular] + Pi [cytosol]. HMR_1868, encoded by (ABCB11) or (ABCC3) or (ABCC4) or (SLC51A) or (SLC51B).
- glycocholate [extracellular] + Na+ [extracellular] → glycocholate [cytosol] + Na+ [cytosol]. HMR_1862, encoded by (SLC10A1) or (SLC10A2).
- glutathionyl-leukotriene C4 [cytosol] + glycocholate [extracellular] + HCO3- [cytosol] ⇌ glutathionyl-leukotriene C4 [extracellular] + glycocholate [cytosol] + HCO3- [extracellular]. HMR_1883, encoded by (SLC7A9) or (SLCO1A2) or (SLCO1B3).
- chenodiol [extracellular] + glutathionyl-leukotriene C4 [cytosol] + HCO3- [cytosol] ⇌ chenodiol [cytosol] + glutathionyl-leukotriene C4 [extracellular] + HCO3- [extracellular]. HMR_1886, encoded by (SLC7A9) or (SLCO1A2) or (SLCO1B3).
- 2 ATP [cytosol] + chenodiol [cytosol] + 2 H2O [cytosol] → 2 ADP [cytosol] + chenodiol [extracellular] + 2 Pi [cytosol]. HMR_1853, encoded by (ABCC2) or (ABCC1).
- chenodiol [extracellular] + 2 Na+ [extracellular] → chenodiol [cytosol] + 2 Na+ [cytosol]. HMR_1864, encoded by (SLC10A1) or (SLC10A2).
- chenodiol [extracellular] + HCO3- [cytosol] + S-glutathionyl-2-4-dinitrobenzene [cytosol] ⇌ chenodiol [cytosol] + HCO3- [extracellular] + S-glutathionyl-2-4-dinitrobenzene [extracellular]. HMR_1887, encoded by (SLC7A9) or (SLCO1A2) or (SLCO1B3).
- chenodiol [extracellular] + HCO3- [cytosol] + S-glutathionyl-ethacrynic acid [cytosol] ⇌ chenodiol [cytosol] + HCO3- [extracellular] + S-glutathionyl-ethacrynic acid [extracellular]. HMR_1888, encoded by (SLC7A9) or (SLCO1A2) or (SLCO1B3).
- GSH [cytosol] + HCO3- [cytosol] + taurocholate [extracellular] ⇌ GSH [extracellular] + HCO3- [extracellular] + taurocholate [cytosol]. HMR_1877, encoded by (SLC7A9) or (SLCO1A2) or (SLCO1B3).
- GSH [cytosol] + HCO3- [cytosol] + taurochenodeoxycholate [extracellular] ⇌ GSH [extracellular] + HCO3- [extracellular] + taurochenodeoxycholate [cytosol]. HMR_1879, encoded by (SLC7A9) or (SLCO1A2) or (SLCO1B3).
- glycocholate [extracellular] + HCO3- [cytosol] + S-glutathionyl-2-4-dinitrobenzene [cytosol] ⇌ glycocholate [cytosol] + HCO3- [extracellular] + S-glutathionyl-2-4-dinitrobenzene [extracellular]. HMR_1884, encoded by (SLC7A9) or (SLCO1A2) or (SLCO1B3).
- glycocholate [extracellular] + HCO3- [cytosol] + S-glutathionyl-ethacrynic acid [cytosol] ⇌ glycocholate [cytosol] + HCO3- [extracellular] + S-glutathionyl-ethacrynic acid [extracellular]. HMR_1885, encoded by (SLC7A9) or (SLCO1A2) or (SLCO1B3).
- glutathionyl-leukotriene C4 [cytosol] + HCO3- [cytosol] + taurocholate [extracellular] ⇌ glutathionyl-leukotriene C4 [extracellular] + HCO3- [extracellular] + taurocholate [cytosol]. HMR_1889, encoded by (SLC7A9) or (SLCO1A2) or (SLCO1B3).
- glutathionyl-leukotriene C4 [cytosol] + HCO3- [cytosol] + taurochenodeoxycholate [extracellular] ⇌ glutathionyl-leukotriene C4 [extracellular] + HCO3- [extracellular] + taurochenodeoxycholate [cytosol]. HMR_1892, encoded by (SLC7A9) or (SLCO1A2) or (SLCO1B3).
- HCO3- [cytosol] + S-glutathionyl-2-4-dinitrobenzene [cytosol] + taurocholate [extracellular] ⇌ HCO3- [extracellular] + S-glutathionyl-2-4-dinitrobenzene [extracellular] + taurocholate [cytosol]. HMR_1890, encoded by (SLC7A9) or (SLCO1A2) or (SLCO1B3).
- HCO3- [cytosol] + S-glutathionyl-ethacrynic acid [cytosol] + taurocholate [extracellular] ⇌ HCO3- [extracellular] + S-glutathionyl-ethacrynic acid [extracellular] + taurocholate [cytosol]. HMR_1891, encoded by (SLC7A9) or (SLCO1A2) or (SLCO1B3).
- HCO3- [cytosol] + S-glutathionyl-2-4-dinitrobenzene [cytosol] + taurochenodeoxycholate [extracellular] ⇌ HCO3- [extracellular] + S-glutathionyl-2-4-dinitrobenzene [extracellular] + taurochenodeoxycholate [cytosol]. HMR_1893, encoded by (SLC7A9) or (SLCO1A2) or (SLCO1B3).
- HCO3- [cytosol] + S-glutathionyl-ethacrynic acid [cytosol] + taurochenodeoxycholate [extracellular] ⇌ HCO3- [extracellular] + S-glutathionyl-ethacrynic acid [extracellular] + taurochenodeoxycholate [cytosol]. HMR_1894, encoded by (SLC7A9) or (SLCO1A2) or (SLCO1B3).
- ATP [cytosol] + H2O [cytosol] + taurochenodeoxycholate [cytosol] → ADP [cytosol] + Pi [cytosol] + taurochenodeoxycholate [extracellular]. HMR_1872, encoded by (ABCB11) or (ABCC1) or (ABCC3) or (ABCC4) or (SLC51A) or (SLC51B).
- 2 Na+ [extracellular] + taurochenodeoxycholate [extracellular] → 2 Na+ [cytosol] + taurochenodeoxycholate [cytosol]. HMR_1866, encoded by (SLC10A1) or (SLC10A2).
- ATP [cytosol] + H2O [cytosol] + taurocholate [cytosol] → ADP [cytosol] + Pi [cytosol] + taurocholate [extracellular]. HMR_1870, encoded by (ABCB11) or (ABCC3) or (ABCC4) or (SLC51A) or (SLC51B).
- 2 Na+ [extracellular] + taurocholate [extracellular] → 2 Na+ [cytosol] + taurocholate [cytosol]. HMR_1865, encoded by (SLC10A1) or (SLC10A2).
- glycocholate [extracellular] + 2 Na+ [extracellular] → glycocholate [cytosol] + 2 Na+ [cytosol]. HMR_1863, encoded by (SLC10A1) or (SLC10A2).
- ATP [cytosol] + bilirubin-bisglucuronoside [cytosol] + H2O [cytosol] → ADP [cytosol] + bilirubin-bisglucuronoside [extracellular] + Pi [cytosol]. HMR_1896, encoded by (ABCC2) or (ABCC1).
- glycochenodeoxycholate [extracellular] + 2 Na+ [extracellular] → glycochenodeoxycholate [cytosol] + 2 Na+ [cytosol]. HMR_1867, encoded by (SLC10A1) or (SLC10A2).
- ATP [cytosol] + glycochenodeoxycholate [cytosol] + H2O [cytosol] → ADP [cytosol] + glycochenodeoxycholate [extracellular] + Pi [cytosol]. HMR_1874, encoded by (ABCB11) or (ABCC3) or (ABCC4) or (SLC51A) or (SLC51B).